Arginine and proline metabolism in Leptolyngbya sp. PCC 7376
Subsystem of Path2Models BMID000000142119, a genome-scale metabolic model of Leptolyngbya sp. PCC 7376. It holds 37 reactions and 26 genes.
The model assigns no subsystems; reactions are grouped by the KEGG pathway of their KEGG reaction, so a group may be only a fragment of its pathway. Arrows are two-way because the pipeline did not curate directions.

1. 2-(Nomega-L-arginino)succinate arginine-lyase (fumarate-forming), EC 4.3.2.1
   L-argininium(1+) + fumarate(2-) <-> (N(omega)-L-arginino)succinate(1-)  (intracellular)
   Genes: Lepto7376_4190

2. L-Citrulline:L-aspartate ligase (AMP-forming), EC 6.3.4.5
   H(+) + diphosphate(3-) + AMP + (N(omega)-L-arginino)succinate(1-) <-> L-citrulline zwitterion + ATP + L-aspartate(1-)  (intracellular)
   Genes: Lepto7376_1301

3. Carbamoyl-phosphate:L-ornithine carbamoyltransferase, EC 2.1.3.3
   H(+) + L-citrulline zwitterion + phosphate <-> L-ornithinium(1+) + carbamoyl phosphate(2-)  (intracellular)
   Genes: Lepto7376_0058

4. N2-Acetyl-L-ornithine:L-glutamate N-acetyltransferase, EC 2.3.1.35
   L-ornithinium(1+) + N-acetyl-L-glutamate(2-) <-> N(2)-acetyl-L-ornithine zwitterion + L-glutamate  (intracellular)
   Genes: Lepto7376_1930

5. N2-Acetyl-L-ornithine amidohydrolase, EC 3.5.1.14, 3.5.1.16
   H2O + N(2)-acetyl-L-ornithine zwitterion <-> L-ornithinium(1+) + acetate  (intracellular)
   Genes: Lepto7376_1930

6. L-Glutamate:NADP+ oxidoreductase (deaminating), EC 1.4.1.13, 1.4.1.2, 1.4.1.3, 1.4.1.4
   H2O + NADP(+) + L-glutamate <-> H(+) + NH4(+) + 2-oxoglutarate + NADPH  (intracellular)
   Genes: Lepto7376_1291 or Lepto7376_4294

7. L-erythro-4-hydroxyglutamate:2-oxoglutarate aminotransferase, EC 2.6.1.1, 2.6.1.23
   2-oxoglutarate + 4-hydroxy-L-glutamate(1-) <-> L-glutamate + D-4-hydroxy-2-oxoglutarate  (intracellular)
   Genes: Lepto7376_4294

8. D-4-Hydroxy-2-oxoglutarate glyoxylate-lyase, EC 4.1.1.3, 4.1.2.14, 4.1.3.16
   pyruvate + glyoxylate <-> D-4-hydroxy-2-oxoglutarate  (intracellular)
   Genes: Lepto7376_1440

9. D-Aspartate:2-oxoglutarate aminotransferase, EC 2.6.1.21
   4-hydroxy-L-glutamate(1-) + oxaloacetate <-> D-4-hydroxy-2-oxoglutarate + D-aspartate(1-)  (intracellular)
   Genes: Lepto7376_4294

10. L-Glutamate:ammonia ligase (ADP-forming), EC 6.3.1.2
   H(+) + L-glutamine zwitterion + ADP + phosphate <-> NH4(+) + ATP + L-glutamate  (intracellular)
   Genes: Lepto7376_0545

11. (S)-1-pyrroline-5-carboxylate:NAD+ oxidoreductase, EC 1.5.1.-, 1.5.1.12
   2 H2O + (S)-1-pyrroline-5-carboxylate + NAD(+) <-> H(+) + NADH(2-) + L-glutamate  (intracellular)
   Genes: Lepto7376_1402

12. (S)-1-pyrroline-5-carboxylate:NADP+ oxidoreductase, EC 1.5.1.12
   2 H2O + (S)-1-pyrroline-5-carboxylate + NADP(+) <-> H(+) + NADPH + L-glutamate  (intracellular)
   Genes: Lepto7376_1402

13. acetyl-CoA:L-glutamate N-acetyltransferase, EC 2.1.4.1, 2.3.1.1
   H(+) + CoA + N-acetyl-L-glutamate(2-) <-> acetyl-CoA(4-) + L-glutamate  (intracellular)
   Genes: Lepto7376_1930

14. L-Glutamate 5-semialdehyde:NAD+ oxidoreductase, EC 1.5.1.12
   H2O + L-glutamic 5-semialdehyde zwitterion + NAD(+) <-> 2 H(+) + NADH(2-) + L-glutamate  (intracellular)
   Genes: Lepto7376_1402

15. ATP:L-glutamate 5-phosphotransferase, EC 2.7.2.11
   ATP + L-glutamate <-> L-gamma-glutamyl phosphate(2-) + ADP  (intracellular)
   Genes: Lepto7376_3035

16. L-glutamate-5-semialdehyde:NADP+ 5-oxidoreductase (phosphorylating), EC 1.2.1.41
   H(+) + L-gamma-glutamyl phosphate(2-) + NADPH <-> L-glutamic 5-semialdehyde zwitterion + NADP(+) + phosphate  (intracellular)
   Genes: Lepto7376_2639 or Lepto7376_4247

17. N-acetyl-L-glutamate-5-semialdehyde:NADP+ 5-oxidoreductase (phosphrylating), EC 1.2.1.38
   H(+) + N-acetyl-L-gamma-glutamyl phosphate(3-) + NADPH <-> 2-acetamido-5-oxopentanoate + NADP(+) + phosphate  (intracellular)
   Genes: Lepto7376_2627

18. L-Proline:NADP+ 5-oxidoreductase, EC 1.5.1.2
   2 H(+) + (S)-1-pyrroline-5-carboxylate + NADPH <-> L-proline + NADP(+)  (intracellular)
   Genes: Lepto7376_2106 or Lepto7376_1402

19. trans-4-Hydroxy-L-proline:NADP+ 5-oxidoreductase, EC 1.5.1.12, 1.5.1.2
   H(+) + H(+) + NADPH + 1-pyrroline-3-hydroxy-5-carboxylate <-> NADP(+) + trans-4-hydroxy-L-proline zwitterion  (intracellular)
   Genes: Lepto7376_2106

20. trans-4-Hydroxy-L-proline:NAD+ 5-oxidoreductase, EC 1.5.1.12, 1.5.1.2
   H(+) + H(+) + NADH(2-) + 1-pyrroline-3-hydroxy-5-carboxylate <-> NAD(+) + trans-4-hydroxy-L-proline zwitterion  (intracellular)
   Genes: Lepto7376_2106

21. trans-4-Hydroxy-L-proline:(acceptor) oxidoreductase, EC 1.5.-.-, 1.5.1.12, 1.5.99.8
   H(+) + FADH2 + 1-pyrroline-3-hydroxy-5-carboxylate <-> trans-4-hydroxy-L-proline zwitterion + FAD  (intracellular)
   Genes: Lepto7376_2106

22. L-Proline:NAD+ 5-oxidoreductase, EC 1.5.1.2, 1.5.99.8
   H(+) + H(+) + NADH(2-) + (S)-1-pyrroline-5-carboxylate <-> L-proline + NAD(+)  (intracellular)
   Genes: Lepto7376_2106 or Lepto7376_1402

23. L-1-Pyrroline-3-hydroxy-5-carboxylate:NAD+ oxidoreductase, EC 1.5.1.-, 1.5.1.12
   2 H2O + NAD(+) + 1-pyrroline-3-hydroxy-5-carboxylate <-> H(+) + NADH(2-) + 4-hydroxy-L-glutamate(1-)  (intracellular)
   Genes: Lepto7376_1402

24. L-1-Pyrroline-3-hydroxy-5-carboxylate:NADP+ oxidoreductase, EC 1.5.1.12
   2 H2O + NADP(+) + 1-pyrroline-3-hydroxy-5-carboxylate <-> H(+) + 4-hydroxy-L-glutamate(1-) + NADPH  (intracellular)
   Genes: Lepto7376_1402

25. L-erythro-4-Hydroxyglutamate:NAD+ oxidoreductase, EC 1.5.1.12, 1.5.99.8
   H2O + L-4-hydroxyglutamate semialdehyde + NAD(+) <-> 2 H(+) + NADH(2-) + 4-hydroxy-L-glutamate(1-)  (intracellular)
   Genes: Lepto7376_1402

26. L-glutamate:NAD+ oxidoreductase (deaminating), EC 1.4.1.2, 1.4.1.3, 1.4.1.4
   H2O + NAD(+) + L-glutamate <-> H(+) + NADH(2-) + NH4(+) + 2-oxoglutarate  (intracellular)
   Genes: Lepto7376_1291 or Lepto7376_4294

27. Urea amidohydrolase, EC 3.5.1.5
   2 H(+) + urea + H2O <-> CO(2) + 2 NH4(+)  (intracellular)
   Genes: Lepto7376_0258 or Lepto7376_0263 or Lepto7376_0264

28. S-adenosyl-L-methionine carboxy-lyase [(5-deoxy-5-adenosyl)(3-aminopropyl)methylsulfonium-forming], EC 4.1.1.50
   H(+) + S-adenosyl-L-methionine <-> CO(2) + S-adenosylmethioninaminium  (intracellular)
   Genes: Lepto7376_1147

29. S-adenosylmethioninamine:putrescine 3-aminopropyltransferase, EC 2.5.1.16
   H(+) + spermidine(3+) + 5'-S-methyl-5'-thioadenosine <-> putrescine + S-adenosylmethioninaminium  (intracellular)
   Genes: Lepto7376_3372

30. S-adenosylmethioninamine:spermidine 3-aminopropyltransferase, EC 2.5.1.16, 2.5.1.22
   H(+) + 5'-S-methyl-5'-thioadenosine + spermine(4+) <-> spermidine(3+) + S-adenosylmethioninaminium  (intracellular)
   Genes: Lepto7376_3372

31. Agmatine amidinohydrolase, EC 3.5.3.11
   H2O + agmatinium(2+) <-> urea + putrescine  (intracellular)
   Genes: Lepto7376_0466 or Lepto7376_2991 or Lepto7376_4118

32. L-arginine carboxy-lyase (agmatine-forming), EC 4.1.1.19
   H(+) + L-argininium(1+) <-> CO(2) + agmatinium(2+)  (intracellular)
   Genes: Lepto7376_0167

33. Agmatine iminohydrolase, EC 3.5.3.12
   H2O + agmatinium(2+) <-> N-carbamoylputrescinium(1+) + NH4(+)  (intracellular)
   Genes: Lepto7376_0004

34. L-Glutamine amidohydrolase, EC 1.4.1.13, 1.4.7.1, 3.5.1.2, 3.5.1.38, 4.3.3.6, 6.3.5.4, 6.3.5.5
   H2O + L-glutamine zwitterion <-> NH4(+) + L-glutamate  (intracellular)
   Genes: Lepto7376_0545

35. L-proline:(acceptor) oxidoreductase, EC 1.5.99.8
   H(+) + AH2 + (S)-1-pyrroline-5-carboxylate <-> L-proline + an oxidized electron acceptor  (intracellular)
   Genes: Lepto7376_1402 or Lepto7376_2106

36. R00135, EC 3.4.11.5
   H2O + a peptide <-> L-proline + a peptide  (intracellular)
   Genes: Lepto7376_1172

37. ATP:N-acetyl-L-glutamate 5-phosphotransferase, EC 2.7.2.8
   ATP + N-acetyl-L-glutamate(2-) <-> N-acetyl-L-gamma-glutamyl phosphate(3-) + ADP  (intracellular)
   Genes: Lepto7376_2344

Genes: Lepto7376_0258, Lepto7376_0263, Lepto7376_0264, Lepto7376_1301, Lepto7376_4190, Lepto7376_1291, Lepto7376_4294, Lepto7376_0545, Lepto7376_1402, Lepto7376_3372, Lepto7376_1147, Lepto7376_0058, Lepto7376_1930, Lepto7376_2344, Lepto7376_2627, Lepto7376_2106, Lepto7376_1172, Lepto7376_1440, Lepto7376_0167, Lepto7376_0466, Lepto7376_2991, Lepto7376_4118, Lepto7376_0004, Lepto7376_3035, Lepto7376_2639, Lepto7376_4247